Vitamin A metabolism in Escherichia coli 2735000
Subsystem of AGORA2 Escherichia coli 2735000, a genome-scale metabolic model of Escherichia coli 2735000, version 2.01. It holds 6 reactions and 13 genes.

reaction | equation | compartment | EC | gene rule | PMID
Retinol Dehydrogenase (All-Trans) | NAD+ + All-trans-Retinol <-> H+ + NADH + All-trans-Retinal | cytosol | 1.1.1.1, 1.1.1.105 | WP_001349988.1 or EC2735000_RS08330 or EC2735000_RS24060 or EC2735000_RS01590 or EC2735000_RS20215 or WP_000737340.1 or EC2735000_RS07125 | -
Retinal Dehydrogenase | H2O + NAD+ + All-trans-Retinal -> 2 H+ + NADH + all-trans-retinoate | cytosol | 1.2.1.36 | WP_001494167.1 or EC2735000_RS07865 | -
Retinol Isomerase (11-Cis) | All-trans-Retinol <-> 11-cis-retinol | cytosol | 5.2.1.7 | WP_001216325.1 | -
Long-Chain-Alcohol O-Fatty-Acyltransferase | Palmitoyl-CoA (n-C16:0CoA) + 11-cis-retinol <-> 11-Cis-Retinyl-Palmitate + CoA | cytosol | 2.3.1.75, 2.3.1.76, 2.3.1.135 | WP_001388156.1 or WP_001766177.1 or EC2735000_RS12745 | -
Acyl-CoA:retinol O-acyltransferase | Acyl coenzyme A + All-trans-Retinol <-> Retinyl Ester + CoA + H+ | cytosol | - | EC2735000_RS12745 or WP_001388156.1 or WP_001766177.1 | -
retinal:NAD+ oxidoreductase | 9-cis-Retinal + H2O + NAD+ <-> 9-cis-retinoate + 2 H+ + NADH | cytosol | - | EC2735000_RS07865 or WP_001494167.1 | -